EMBL GEMs Aeromonas hydrophila subsp hydrophila ATCC 7966: Transport
Organism: Aeromonas hydrophila subsp hydrophila ATCC 7966
97 reactions and 115 genes.
The model file names no subsystems; reactions are grouped by the subsystem or pathway that their identifiers have in BiGG, VMH, KEGG or MetaCyc, so a group may be only a fragment of its pathway.

- H+ [extracellular space] + 2 Hydroxymethyl phenol [extracellular space] <=> H+ [cytosol] + 2 Hydroxymethyl phenol [cytosol]. 2  hydroxymethyl phenol transport inout via proton symport, no gene assigned.
- H+ [extracellular space] + 2-Phosphoglycolate [extracellular space] <=> 2-Phosphoglycolate [cytosol] + H+ [cytosol]. 2 Phosphoglycolate transport inout via proton symport, no gene assigned.
- 3'-AMP [extracellular space] + H+ [extracellular space] <=> H+ [cytosol] + 3'-AMP [cytosol]. 3  AMP transport inout via proton symport, no gene assigned.
- 3'-cmp [extracellular space] + H+ [extracellular space] <=> H+ [cytosol] + 3'-cmp [cytosol]. 3  CMP transport in via proton symport, no gene assigned.
- 3'-GMP [extracellular space] + H+ [extracellular space] <=> H+ [cytosol] + 3'-GMP [cytosol]. Guanosine 3  phsophate transport inout via proton symport, no gene assigned.
- 3'-UMP [extracellular space] + H+ [extracellular space] <=> H+ [cytosol] + 3'-UMP [cytosol]. 3  UMP transport in via proton symport, no gene assigned.
- Phosphoenolpyruvate [cytosol] + N-Acetyl-D-glucosamine [extracellular space] => N-Acetyl-D-glucosamine 6-phosphate [cytosol] + Pyruvate [cytosol]. N-Acetyl-D-glucosamine transport via PEP:Pyr PTS, encoded by (YP_857541.1 and YP_857542.1 and YP_857839.1) or (YP_855709.1 and YP_857541.1 and YP_857542.1 and YP_857543.1).
- Adenosine [extracellular space] + H+ [extracellular space] => Adenosine [cytosol] + H+ [cytosol]. Adenosine transport in via proton symport, encoded by YP_855072.1 or YP_858146.1.
- ATP [cytosol] + H2O [cytosol] + L-Alanine [extracellular space] => ADP [cytosol] + L-Alanine [cytosol] + H+ [cytosol] + Phosphate [cytosol]. L-alanine transport via ABC system, encoded by YP_854638.1 and YP_854639.1 and YP_854640.1 and YP_854642.1 and YP_854643.1.
- ATP [cytosol] + H2O [cytosol] + L-Arabinose [extracellular space] => ADP [cytosol] + L-Arabinose [cytosol] + H+ [cytosol] + Phosphate [cytosol]. L-arabinose transport via ABC system (EC 3.6.3.17), encoded by YP_856434.1 and YP_856435.1 and YP_856436.1.
- L-Aspartate [extracellular space] + H+ [extracellular space] <=> L-Aspartate [cytosol] + H+ [cytosol]. L aspartate reversible transport via proton symport, encoded by YP_857114.1.
- Cadmium [cytosol] + H+ [extracellular space] + Potassium [extracellular space] => H+ [cytosol] + Potassium [cytosol] + Cadmium [extracellular space]. Cadminum transport out via antiport, encoded by YP_855166.1.
- Co2+ [cytosol] <=> Co2+ [extracellular space]. Cobalt (Co+2) transport via diffusion (extracellular to cytoplasm), encoded by YP_855077.1.
- ATP [cytosol] + H2O [cytosol] + L-Carnitine [extracellular space] => ADP [cytosol] + L-Carnitine [cytosol] + H+ [cytosol] + Phosphate [cytosol]. L-carnitine transport via ABC system, no gene assigned.
- H+ [extracellular space] + Chromate [cytosol] => H+ [cytosol] + Chromate [extracellular space]. Chromate transport out via proton antiport, encoded by YP_858083.1.
- ATP [cytosol] + Cu2+ [cytosol] + H2O [cytosol] => ADP [cytosol] + H+ [cytosol] + Phosphate [cytosol] + Cu2+ [extracellular space]. Copper export via ATPase (EC 3.6.3.4), encoded by YP_858645.1.
- Cytidine [extracellular space] + H+ [extracellular space] => Cytidine [cytosol] + H+ [cytosol]. Cytidine transport in via proton symport, encoded by YP_855072.1 or YP_858146.1.
- H+ [extracellular space] + Diacetyl [cytosol] => H+ [cytosol] + Diacetyl [extracellular space]. Diacetyl transport out via proton antiport, no gene assigned.
- D-Alanine [extracellular space] + H+ [extracellular space] <=> D-Alanine [cytosol] + H+ [cytosol]. D-alanine transport via proton symport, encoded by YP_856597.1 or YP_857639.1.
- ATP [cytosol] + H2O [cytosol] + Fe2+ [extracellular space] => ADP [cytosol] + Fe2+ [cytosol] + H+ [cytosol] + Phosphate [cytosol]. Iron (II) transport via ABC system, encoded by YP_857251.1.
- Phosphoenolpyruvate [cytosol] + D-Fructose [extracellular space] => D-Fructose 1-phosphate [cytosol] + Pyruvate [cytosol]. D-fructose transport via PEP:Pyr PTS, encoded by YP_855960.1 or YP_858360.1 or (YP_855958.1 and YP_855970.1) or (YP_856869.1 and YP_856871.1 and YP_857541.1 and YP_857542.1).
- Fumarate [extracellular space] + H+ [extracellular space] <=> Fumarate [cytosol] + H+ [cytosol]. Fumarate reversible transport via symport, encoded by YP_857114.1.
- 2 Phosphate [cytosol] + D-Glucose 6-phosphate [extracellular space] => D-Glucose 6-phosphate [cytosol] + 2 Phosphate [extracellular space]. Glucose-6-phosphate transport via phosphate antiport, encoded by YP_855959.1.
- ATP [cytosol] + H2O [cytosol] + D-Galactose [extracellular space] => ADP [cytosol] + D-Galactose [cytosol] + H+ [cytosol] + Phosphate [cytosol]. D-galactose transport via ABC system (EC 3.6.3.17), encoded by YP_858522.1 and YP_858523.1 and YP_858524.1.
- D-Gluconate [extracellular space] + H+ [extracellular space] <=> D-Gluconate [cytosol] + H+ [cytosol]. D-gluconate transport via proton symport, reversible, encoded by YP_855181.1 or YP_855598.1.
- Phosphoenolpyruvate [cytosol] + D-Glucose [extracellular space] => D-Glucose 6-phosphate [cytosol] + Pyruvate [cytosol]. D-glucose transport via PEP:Pyr PTS, encoded by (YP_855709.1 and YP_857541.1 and YP_857542.1 and YP_857543.1) or (YP_855966.1 and YP_857541.1 and YP_857542.1 and YP_857543.1).
- ATP [cytosol] + H2O [cytosol] + L-Glutamine [extracellular space] => ADP [cytosol] + L-Glutamine [cytosol] + H+ [cytosol] + Phosphate [cytosol]. L-glutamine transport via ABC system (EC 3.6.3.21), encoded by (YP_857214.1 and YP_857215.1 and YP_858702.1) or (YP_855303.1 and YP_855304.1 and YP_855305.1 and YP_855306.1).
- ATP [cytosol] + H2O [cytosol] + L-Glutamate [extracellular space] => ADP [cytosol] + L-Glutamate [cytosol] + H+ [cytosol] + Phosphate [cytosol]. L-glutamate transport via ABC system (EC 3.6.3.21), encoded by YP_857306.1 and YP_857307.1.
- L-Glutamate [extracellular space] + H+ [extracellular space] <=> L-Glutamate [cytosol] + H+ [cytosol]. L glutamate transport via proton symport  reversible, encoded by YP_856664.1 or YP_857114.1.
- ATP [cytosol] + H2O [cytosol] + Beta-1,3/1,4-glucan (Barley, n=6, Glc beta1->3,4 Glc) [extracellular space] => ADP [cytosol] + H+ [cytosol] + Phosphate [cytosol] + Beta-1,3/1,4-glucan (Barley, n=6, Glc beta1->3,4 Glc) [cytosol]. Glucan transport via ATP transporter, no gene assigned.
- ATP [cytosol] + H2O [cytosol] + Beta-1,3/1,4-glucan (Barley, n=4, Glc beta1->3,4 Glc) [extracellular space] => ADP [cytosol] + H+ [cytosol] + Phosphate [cytosol] + Beta-1,3/1,4-glucan (Barley, n=4, Glc beta1->3,4 Glc) [cytosol]. Glucan transport via ATP transporter, no gene assigned.
- L-Glutamate [extracellular space] + Sodium [extracellular space] => L-Glutamate [cytosol] + Sodium [cytosol]. Na+/glutamate symport, encoded by YP_857114.1 or YP_857855.1 or YP_858501.1.
- Glycerol 3-phosphate [extracellular space] + H+ [extracellular space] => Glycerol 3-phosphate [cytosol] + H+ [cytosol]. Glycerol 3 phosphate transport in via proton symport, encoded by YP_857303.1.
- Glycine betaine [extracellular space] + H+ [extracellular space] <=> Glycine betaine [cytosol] + H+ [cytosol]. Glycine betaine transport via proton symport, reversible, encoded by YP_858167.1.
- Phosphate [cytosol] + Glycerol 3-phosphate [extracellular space] => Glycerol 3-phosphate [cytosol] + Phosphate [extracellular space]. Glycerol-3-phosphate : phosphate antiporter, encoded by YP_856186.1 or YP_857303.1.
- H+ [extracellular space] + Hexadecanoate (n-C16:0) [extracellular space] => H+ [cytosol] + Hexadecanoate (n-C16:0) [cytosol]. Hexadecanoate transport via proton symport, encoded by YP_856669.1.
- H+ [periplasm] + Hexadecanoate (n-C16:0) [periplasm] => H+ [cytosol] + Hexadecanoate (n-C16:0) [cytosol]. Hexadecanoate transport via proton symport, encoded by YP_856669.1 or YP_857382.1.
- Hg2+ [extracellular space] <=> Hg2+ [cytosol]. Mercury transport, no gene assigned.
- H+ [extracellular space] + L-Histidine [extracellular space] <=> H+ [cytosol] + L-Histidine [cytosol]. L histidine reversible transport via proton symport, encoded by YP_857202.1.
- H+ [extracellular space] + Hydroquinone [extracellular space] <=> H+ [cytosol] + Hydroquinone [cytosol]. Hydroquinone transport inout via proton symport, no gene assigned.
- ATP [cytosol] + H2O [cytosol] + L-Isoleucine [extracellular space] => ADP [cytosol] + H+ [cytosol] + L-Isoleucine [cytosol] + Phosphate [cytosol]. L-isoleucine transport via ABC system, encoded by YP_854638.1 and YP_854639.1 and YP_854640.1 and YP_854642.1 and YP_854643.1.
- H+ [extracellular space] + L-Isoleucine [extracellular space] <=> H+ [cytosol] + L-Isoleucine [cytosol]. L isoleucine reversible transport via proton symport, encoded by YP_854963.1.
- Potassium [extracellular space] => Potassium [cytosol]. Potassium transport via uniport (facilitated diffusion), encoded by YP_855316.1.
- ATP [cytosol] + H2O [cytosol] + L-Leucine [extracellular space] => ADP [cytosol] + H+ [cytosol] + L-Leucine [cytosol] + Phosphate [cytosol]. L-leucine transport via ABC system, encoded by YP_854638.1 and YP_854639.1 and YP_854640.1 and YP_854642.1 and YP_854643.1.
- H+ [extracellular space] + L-Leucine [extracellular space] <=> H+ [cytosol] + L-Leucine [cytosol]. L leucine reversible transport via proton symport, encoded by YP_854963.1.
- L-Leucine [periplasm] + Sodium [periplasm] <=> L-Leucine [cytosol] + Sodium [cytosol]. L-leucine transport in via sodium symport, encoded by YP_854963.1.
- ATP [cytosol] + H2O [cytosol] + Laminaribiose [extracellular space] => ADP [cytosol] + H+ [cytosol] + Phosphate [cytosol] + Laminaribiose [cytosol]. Laminoribiose transport via ABC-transporter, no gene assigned.
- L-Lysine [cytosol] + H+ [extracellular space] => H+ [cytosol] + L-Lysine [extracellular space]. L lysine transport out via proton antiport reversible, encoded by YP_857986.1.
- L-Lactate [cytosol] + Sodium [cytosol] + 2 H+ [extracellular space] + L-Malate [extracellular space] => 2 H+ [cytosol] + L-Malate [cytosol] + L-Lactate [extracellular space] + Sodium [extracellular space]. Malate HNa lactate antiporter, encoded by YP_858255.1.
- H+ [extracellular space] + L-Malate [extracellular space] <=> H+ [cytosol] + L-Malate [cytosol]. L malate reversible transport via proton symport, encoded by YP_857114.1.
- L-Malate [extracellular space] + Sodium [extracellular space] => L-Malate [cytosol] + Sodium [cytosol]. Namalate symporter, encoded by YP_855783.1.
- ATP [cytosol] + H2O [cytosol] + Maltose [extracellular space] => ADP [cytosol] + H+ [cytosol] + Maltose [cytosol] + Phosphate [cytosol]. Maltose transport via ABC system (EC 3.6.3.19), encoded by YP_855707.1 and YP_856203.1 and YP_856204.1 and YP_856205.1 and YP_856206.1.
- ATP [cytosol] + H2O [cytosol] + Maltohexaose [extracellular space] => ADP [cytosol] + H+ [cytosol] + Maltohexaose [cytosol] + Phosphate [cytosol]. Maltohexaose transport via ABC system, encoded by YP_855707.1 and YP_856203.1 and YP_856204.1 and YP_856205.1 and YP_856206.1.
- ATP [cytosol] + H2O [cytosol] + Maltotriose [extracellular space] => ADP [cytosol] + H+ [cytosol] + Maltotriose [cytosol] + Phosphate [cytosol]. Maltotriose transport via ABC system (EC 3.6.3), encoded by YP_855707.1 and YP_856203.1 and YP_856204.1 and YP_856205.1 and YP_856206.1.
- Phosphoenolpyruvate [cytosol] + D-Mannose [extracellular space] => D-Mannose 6-phosphate [cytosol] + Pyruvate [cytosol]. D-mannose transport via PEP:Pyr PTS, encoded by YP_855960.1.
- ATP [cytosol] + H2O [cytosol] + L-Methionine [extracellular space] => ADP [cytosol] + H+ [cytosol] + L-Methionine [cytosol] + Phosphate [cytosol]. L-methionine transport via ABC system, encoded by YP_855456.1 and YP_855457.1 and YP_855458.1.
- Magnesium [extracellular space] => Magnesium [cytosol]. Magnesium transport in/out via permease (no H+), encoded by YP_855077.1 or YP_857335.1 or YP_858546.1.
- Phosphoenolpyruvate [cytosol] + D-Mannitol [extracellular space] => D-Mannitol 1-phosphate [cytosol] + Pyruvate [cytosol]. Mannitol transport via PEP:Pyr PTS, encoded by YP_855084.1 and YP_857541.1 and YP_857542.1.
- 4 H+ [cytosol] + Sodium [cytosol] + NADH [cytosol] + Ubiquinone-8 [cytosol] => NAD+ [cytosol] + Ubiquinol-8 [cytosol] + 3 H+ [periplasm] + Sodium [periplasm]. NADH: quinone oxidoreductas, NQR-type, encoded by YP_855677.1 and YP_855678.1 and YP_855679.1 and YP_855680.1 and YP_855681.1 and YP_855682.1.
- Sodium [cytosol] + 2 H+ [extracellular space] => 2 H+ [cytosol] + Sodium [extracellular space]. Sodium proton antiporter (H:NA is 2), encoded by YP_857154.1.
- ATP [cytosol] + H2O [cytosol] + Nickel [extracellular space] => ADP [cytosol] + H+ [cytosol] + Nickel [cytosol] + Phosphate [cytosol]. Nickel transport via ABC system (EC 3.6.3.24), no gene assigned.
- H+ [extracellular space] + Nitrite [extracellular space] <=> H+ [cytosol] + Nitrite [cytosol]. Nitrite transport in via proton symport, reversible, encoded by YP_858544.1.
- H+ [extracellular space] + Octadecanoate (n-C18:0) [extracellular space] => H+ [cytosol] + Octadecanoate (n-C18:0) [cytosol]. Octadecanoate transport via proton symport, encoded by YP_856669.1.
- H+ [periplasm] + Octadecanoate (n-C18:0) [periplasm] => H+ [cytosol] + Octadecanoate (n-C18:0) [cytosol]. Octadecanoate transport via proton symport, encoded by YP_855941.1.
- H+ [periplasm] + Octadecenoate (n-C18:1) [periplasm] => H+ [cytosol] + Octadecenoate (n-C18:1) [cytosol]. Octadecenoate transport via proton symport, encoded by YP_855941.1.
- H+ [extracellular space] + L-Phenylalanine [extracellular space] <=> H+ [cytosol] + L-Phenylalanine [cytosol]. L phenylalanine reversible transport via proton symport, encoded by YP_857202.1.
- 3 Sodium [extracellular space] + Phosphate [extracellular space] => 3 Sodium [cytosol] + Phosphate [cytosol]. Phosphate transport in/out via three Na+ symporter, encoded by YP_857510.1.
- ATP [cytosol] + H2O [cytosol] + L-Proline [extracellular space] => ADP [cytosol] + H+ [cytosol] + Phosphate [cytosol] + L-Proline [cytosol]. L-proline transport via ABC system, encoded by YP_857863.1 and YP_857864.1 and YP_857865.1.
- ATP [cytosol] + H2O [cytosol] + Putrescine [extracellular space] => ADP [cytosol] + H+ [cytosol] + Phosphate [cytosol] + Putrescine [cytosol]. Putrescine transport via ABC system (EC 3.6.3.31), encoded by YP_858257.1 and YP_858258.1 and YP_858259.1 and YP_858260.1.
- H+ [extracellular space] + Raffinose [extracellular space] => H+ [cytosol] + Raffinose [cytosol]. Raffinose transport in via proton symport, no gene assigned.
- ATP [cytosol] + H2O [cytosol] + D-Ribose [extracellular space] => ADP [cytosol] + H+ [cytosol] + Phosphate [cytosol] + D-Ribose [cytosol]. D-ribose transport via ABC system (EC 3.6.3.17), encoded by YP_856832.1 and YP_856833.1 and YP_856834.1 and YP_856835.1.
- 3 H+ [cytosol] + NAD+ [cytosol] + Ferredoxin (reduced form 4:2) [cytosol] => NADH [cytosol] + 2 H+ [extracellular space] + Ferredoxin (oxidized form 4:2) [cytosol]. Ferredoxin:NAD oxidoreductase ( 2 protons traslocation), encoded by YP_857143.1 and YP_857144.1 and YP_857145.1 and YP_857146.1 and YP_857147.1 and YP_857148.1.
- H+ [extracellular space] + L-Serine [extracellular space] <=> H+ [cytosol] + L-Serine [cytosol]. L serine reversible transport via proton symport, encoded by YP_855737.1.
- ATP [cytosol] + H2O [cytosol] + Spermidine [extracellular space] => ADP [cytosol] + H+ [cytosol] + Phosphate [cytosol] + Spermidine [cytosol]. Spermidine transport via ABC system (EC 3.6.3.31), encoded by YP_858257.1 and YP_858258.1 and YP_858259.1 and YP_858260.1.
- Sulfur [extracellular space] <=> Sulfur [cytosol]. Sulfur diffusion, spontaneous (no gene).
- H+ [cytosol] + Succinate [cytosol] => H+ [extracellular space] + Succinate [extracellular space]. Succinate efflux via proton symport, encoded by YP_856448.1.
- ATP [cytosol] + H2O [cytosol] + Sulfate [extracellular space] => ADP [cytosol] + H+ [cytosol] + Phosphate [cytosol] + Sulfate [cytosol]. Sulfate transport via ABC system (EC 3.6.3.25), encoded by YP_856039.1.
- ATP [cytosol] + H2O [cytosol] + Taurine [extracellular space] => ADP [cytosol] + H+ [cytosol] + Phosphate [cytosol] + Taurine [cytosol]. Taurine transport via ABC system (EC 3.6.3.36), encoded by YP_857440.1 and YP_857441.1 and YP_857442.1.
- ATP [cytosol] + H2O [cytosol] + Thiamin [extracellular space] => ADP [cytosol] + H+ [cytosol] + Phosphate [cytosol] + Thiamin [cytosol]. Thiamine transport via ABC system, encoded by YP_855412.1 and YP_855414.1 and YP_855416.1.
- H+ [extracellular space] + Thymidine [extracellular space] => H+ [cytosol] + Thymidine [cytosol]. Thymidine transport in via proton symport, encoded by YP_855072.1 or YP_858146.1.
- H+ [extracellular space] + L-Threonine [extracellular space] <=> H+ [cytosol] + L-Threonine [cytosol]. L threonine reversible transport via proton symport, encoded by YP_857868.1.
- Phosphoenolpyruvate [cytosol] + Trehalose [extracellular space] => Pyruvate [cytosol] + Alpha,alpha'-Trehalose 6-phosphate [cytosol]. Trehalose transport via PEP:Pyr PTS (EC 2.7.1.69), encoded by YP_857541.1 and YP_857542.1 and YP_857543.1 and YP_858267.1.
- H+ [extracellular space] + L-Tryptophan [extracellular space] <=> H+ [cytosol] + L-Tryptophan [cytosol]. L tryptophan reversible transport via proton symport, encoded by YP_854657.1 or YP_857202.1.
- ATP [cytosol] + H2O [cytosol] + Thiosulfate [extracellular space] => ADP [cytosol] + H+ [cytosol] + Phosphate [cytosol] + Thiosulfate [cytosol]. Thiosulfate transport via ABC system (EC 3.6.3.25), encoded by YP_856039.1.
- H+ [extracellular space] + Tetradecanoate (n-C14:0) [extracellular space] => H+ [cytosol] + Tetradecanoate (n-C14:0) [cytosol]. Tetradecanoate transport via proton symport, encoded by YP_856669.1.
- H+ [extracellular space] + L-Tyrosine [extracellular space] <=> H+ [cytosol] + L-Tyrosine [cytosol]. L tyrosine reversible transport via proton symport, encoded by YP_856873.1 or YP_857202.1.
- H+ [extracellular space] + Uracil [extracellular space] => H+ [cytosol] + Uracil [cytosol]. Uracil transport in via proton symport, encoded by YP_857558.1.
- H+ [extracellular space] + Urate [extracellular space] <=> H+ [cytosol] + Urate [cytosol]. Urate permease, encoded by YP_857096.1.
- ATP [cytosol] + H2O [cytosol] + L-Valine [extracellular space] => ADP [cytosol] + H+ [cytosol] + Phosphate [cytosol] + L-Valine [cytosol]. L-valine transport via ABC system, encoded by YP_854638.1 and YP_854639.1 and YP_854640.1 and YP_854642.1 and YP_854643.1.
- H+ [extracellular space] + L-Valine [extracellular space] <=> H+ [cytosol] + L-Valine [cytosol]. L valine reversible transport via proton symport, encoded by YP_854963.1.
- H+ [extracellular space] + Xanthine [extracellular space] => H+ [cytosol] + Xanthine [cytosol]. Xanthine transport in via proton symport, encoded by YP_855814.1 or YP_857096.1.
- ATP [cytosol] + H2O [cytosol] + Xylotriose [extracellular space] => ADP [cytosol] + H+ [cytosol] + Phosphate [cytosol] + Xylotriose [cytosol]. Xylotriose ABC transport, no gene assigned.
- ATP [cytosol] + H2O [cytosol] + Xylobiose [extracellular space] => ADP [cytosol] + H+ [cytosol] + Phosphate [cytosol] + Xylobiose [cytosol]. Xylobiose ABC transport, no gene assigned.
- H+ [extracellular space] + D-Xylose [extracellular space] => H+ [cytosol] + D-Xylose [cytosol]. D-xylose transport in via proton symport, encoded by YP_857294.1.
- Zinc [cytosol] + H+ [extracellular space] + Potassium [extracellular space] => H+ [cytosol] + Potassium [cytosol] + Zinc [extracellular space]. Zinc transport out via antiport, encoded by YP_855166.1.
- Formate [extracellular space] + H+ [extracellular space] => Formate [cytosol] + H+ [cytosol]. Formate transport in via proton symport, encoded by YP_856473.1.
- Formate [cytosol] => Formate [extracellular space]. Formate transport via diffusion, encoded by YP_856473.1.

Genes: YP_857541.1, YP_857542.1, YP_857839.1, YP_855709.1, YP_857543.1, YP_855072.1, YP_858146.1, YP_854638.1, YP_854639.1, YP_854640.1, YP_854642.1, YP_854643.1, YP_856434.1, YP_856435.1, YP_856436.1, YP_857114.1, YP_855166.1, YP_855077.1, YP_858083.1, YP_858645.1, YP_856597.1, YP_857639.1, YP_857251.1, YP_856473.1, YP_855960.1, YP_858360.1, YP_855958.1, YP_855970.1, YP_856869.1, YP_856871.1, YP_855959.1, YP_858522.1, YP_858523.1, YP_858524.1, YP_855181.1, YP_855598.1, YP_855966.1, YP_857214.1, YP_857215.1, YP_858702.1, YP_855303.1, YP_855304.1, YP_855305.1, YP_855306.1, YP_857306.1, YP_857307.1, YP_856664.1, YP_857855.1, YP_858501.1, YP_857303.1, YP_858167.1, YP_856186.1, YP_856669.1, YP_857382.1, YP_857202.1, YP_854963.1, YP_855316.1, YP_857986.1, YP_858255.1, YP_855783.1, YP_855707.1, YP_856203.1, YP_856204.1, YP_856205.1, YP_856206.1, YP_855456.1, YP_855457.1, YP_855458.1, YP_857335.1, YP_858546.1, YP_855084.1, YP_855677.1, YP_855678.1, YP_855679.1, YP_855680.1, YP_855681.1, YP_855682.1, YP_857154.1, YP_858544.1, YP_855941.1, YP_857510.1, YP_857863.1, YP_857864.1, YP_857865.1, YP_858257.1, YP_858258.1, YP_858259.1, YP_858260.1, YP_856832.1, YP_856833.1, YP_856834.1, YP_856835.1, YP_857143.1, YP_857144.1, YP_857145.1, YP_857146.1, YP_857147.1, YP_857148.1, YP_855737.1, YP_856448.1, YP_856039.1, YP_857440.1, YP_857441.1, YP_857442.1, YP_855412.1, YP_855414.1, YP_855416.1, YP_857868.1, YP_858267.1, YP_854657.1, YP_856873.1, YP_857558.1, YP_857096.1, YP_855814.1, YP_857294.1